One subsystem of AGORA2 Campylobacter jejuni subsp jejuni 260 94, a genome-scale metabolic model of Campylobacter jejuni subsp jejuni 260 94, version 2.01: 10 reactions and 9 genes.

reaction | equation | compartment | EC | gene rule | PMID
3,4-Dihydroxy-2-butanone-4-phosphate synthase | D-ribulose 5-phosphate(2-) → 3,4-dihydroxy-2-butanone 4-phosphate + Formate + H+ | cytosol | 4.1.99.12 | (CJJ26094_RS03310 or WP_002854114.1 or CJJ26094_RS06520) and CJJ26094_RS03310 | -
riboflavin synthase | 4-(1-D-Ribitylamino)-5-aminouracil + 3,4-dihydroxy-2-butanone 4-phosphate → 6,7-Dimethyl-8-(1-D-ribityl)lumazine + 2 H2O + phosphate | cytosol | 2.5.1.9 | WP_002854278.1 or CJJ26094_RS05950 | -
riboflavin synthase | 2 6,7-Dimethyl-8-(1-D-ribityl)lumazine → 4-(1-D-Ribitylamino)-5-aminouracil + Riboflavin | cytosol | 2.5.1.9 | CJJ26094_RS07585 | -
Riboflavin Kinase | ATP + Riboflavin → ADP + FMN + H+ | cytosol | 2.7.1.26 | CJJ26094_RS03395 and CJJ26094_RS03395 | -
FMN Adenylyltransferase | ATP + FMN + H+ → FAD + Diphosphate | cytosol | 2.7.7.2 | CJJ26094_RS03395 and CJJ26094_RS03395 | -
GTP cyclohydrolase II | GTP + 3 H2O → 2,5-Diamino-6-hydroxy-4-(5-phosphoribosylamino)-pyrimidine + Formate + 2 H+ + Diphosphate | cytosol | 3.5.4.25 | CJJ26094_RS03310 or WP_002854114.1 or CJJ26094_RS06520 | -
diaminohydroxyphosphoribosylaminopyrimidine deaminase | 2,5-Diamino-6-hydroxy-4-(5-phosphoribosylamino)-pyrimidine + H2O + H+ → 5-Amino-6-(5-phosphoribosylamino)uracil + Ammonium | cytosol | 3.5.4.26 | CJJ26094_RS00705 and CJJ26094_RS00705 | -
5-amino-6-(5-phosphoribosylamino)uracil reductase | 5-Amino-6-(5-phosphoribosylamino)uracil + H+ + NADPH → 5-Amino-6-(5-phosphoribitylamino)uracil + NADP+ | cytosol | 1.1.1.193 | CJJ26094_RS00705 or CJJ26094_RS00705 | -
pyrimidine phosphatase | 5-Amino-6-(5-phosphoribitylamino)uracil + H2O → 4-(1-D-Ribitylamino)-5-aminouracil + phosphate | cytosol | 3.1.3.- | - | -
GTP diphosphokinase | ATP + GTP → AMP + Guanosine 3-diphosphate 5-triphosphate + H+ | cytosol | 2.7.6.5 | CJJ26094_RS07855 | -

Subsystem: Vitamin B2 metabolism